Transport reactions in Homo sapiens (part 11 of 20)
Subsystem of Generic genome-scale metabolic model of Homo sapiens (saracardoso/Metabolic_Models), a genome-scale metabolic model of Homo sapiens. It holds 4035 reactions and 586 genes.

1686. HMR_4911
   3 Na+ [extracellular] + 2 Pi [extracellular] -> 3 Na+ [cytosol] + 2 Pi [cytosol]
   Genes: SLC20A1 or SLC20A2
   MetaNetX MNXR102875

1687. HMR_4912
   2 Na+ [extracellular] + Pi [extracellular] -> 2 Na+ [cytosol] + Pi [cytosol]
   Genes: SLC20A1 or SLC20A2 or SLC34A3
   MetaNetX MNXR102876

1688. HMR_4919
   CO2 [cytosol] <-> CO2 [extracellular]
   Evidence: PMID 3888072, 911815
   MetaNetX MNXR96810

1689. HMR_4938
   3 Na+ [extracellular] + succinate [extracellular] -> 3 Na+ [cytosol] + succinate [cytosol]
   Genes: SLC13A3
   Evidence: PMID 12739168, 12915942
   MetaNetX MNXR104625

1690. HMR_4939
   2 Na+ [extracellular] + succinate [extracellular] -> 2 Na+ [cytosol] + succinate [cytosol]
   Genes: SLC13A2
   MetaNetX MNXR104624

1691. HMR_4947
   UTP [cytosol] <-> UTP [extracellular]
   Evidence: PMID 179827, 9305892
   MetaNetX MNXR105176

1692. HMR_4948
   acetaldehyde [cytosol] <-> acetaldehyde [extracellular]
   MetaNetX MNXR95212

1693. HMR_4949
   urea [cytosol] <-> urea [extracellular]
   Genes: AQP9 or SLC14A2 or SLC14A1
   Evidence: PMID 10505683, 10747366, 11546670, 12571750, 12856182, 8514890, 9124577
   MetaNetX MNXR105156

1694. HMR_8861
   H2O [cytosol] + urea [cytosol] <-> H2O [extracellular] + urea [extracellular]
   Genes: SLC14A2 or SLC14A1
   MetaNetX MNXR105156

1695. HMR_4969
   nicotinamide [cytosol] <-> nicotinamide [extracellular]
   Evidence: PMID 17928533
   MetaNetX MNXR101918

1696. HMR_4980
   thymine [cytosol] <-> thymine [extracellular]
   Genes: SLC29A2
   Evidence: PMID 12838422, 168203, 3728675, 8438778, 12006583, 14747464, 16595656, 17187757, 17279066, 6778226, 7479738, 7419607, 1260500
   MetaNetX MNXR104853

1697. HMR_4985
   guanine [cytosol] <-> guanine [extracellular]
   Genes: SLC29A2
   Evidence: PMID 12838422, 168203, 3728675, 8438778, 12006583, 14747464, 16595656, 17187757, 17279066, 6778226, 7479738, 7419607, 1260500
   MetaNetX MNXR100465

1698. HMR_4990
   H2S [cytosol] <-> H2S [extracellular]
   MetaNetX MNXR105404

1699. HMR_4993
   pyridoxine [cytosol] <-> pyridoxine [extracellular]
   Evidence: PMID 14977409
   MetaNetX MNXR103364

1700. HMR_4994
   spermidine [cytosol] <-> spermidine [extracellular]
   Genes: SLC22A1
   Evidence: PMID 1526979
   MetaNetX MNXR104495

1701. HMR_4996
   glucosamine [extracellular] -> glucosamine [cytosol]
   Genes: SLC2A1 or SLC2A2 or SLC2A4
   Evidence: PMID 12750891
   MetaNetX MNXR100035

1702. HMR_5000
   ethanol [cytosol] <-> ethanol [extracellular]
   MetaNetX MNXR97980

1703. HMR_5002
   ribitol [cytosol] <-> ribitol [extracellular]
   Evidence: PMID 15234337
   MetaNetX MNXR103438

1704. HMR_5005
   bilirubin [extracellular] + Na+ [extracellular] -> bilirubin [cytosol] + Na+ [cytosol]
   Genes: CP
   Evidence: PMID 11023036, 1554704, 18021224, 4553030, 8725559
   MetaNetX MNXR105407

1705. HMR_5009
   NO [cytosol] <-> NO [extracellular]
   MetaNetX MNXR101998

1706. HMR_5010
   pyridoxamine [cytosol] <-> pyridoxamine [extracellular]
   Evidence: PMID 14977409
   MetaNetX MNXR103358

1707. HMR_5011
   methylglyoxal [cytosol] <-> methylglyoxal [extracellular]
   MetaNetX MNXR101755

1708. HMR_5020
   D-3-amino-isobutanoate [cytosol] -> D-3-amino-isobutanoate [extracellular]

1709. HMR_5023
   NH4+ [cytosol] <-> NH4+ [extracellular]
   Genes: RHAG
   MetaNetX MNXR101951

1710. HMR_5198
   albumin [cytosol] <-> albumin [extracellular]
   Evidence: PMID 15843442, 2396980, 3578517, 9160046

1711. HMR_5197
   albumin [extracellular] -> albumin [lysosome]
   Evidence: PMID 15843442, 2396980, 3578517, 9160046

1712. HMR_5200
   antichymotrypsin [cytosol] <-> antichymotrypsin [extracellular]

1713. HMR_5199
   antichymotrypsin [extracellular] -> antichymotrypsin [lysosome]

1714. HMR_5202
   antitrypsin [cytosol] <-> antitrypsin [extracellular]
   Evidence: PMID 12023832, 15843442, 2396980, 3578517, 7544533, 9160046

1715. HMR_5201
   antitrypsin [extracellular] -> antitrypsin [lysosome]
   Evidence: PMID 12023832, 15843442, 2396980, 3578517, 7544533, 9160046

1716. HMR_5206
   apoA1 [cytosol] <-> apoA1 [extracellular]
   Evidence: PMID 15976321, 16680030
   MetaNetX MNXR105391

1717. HMR_5204
   apoA1 [extracellular] -> apoA1 [lysosome]
   Evidence: PMID 12006608

1718. HMR_5213
   fibrinogen [cytosol] <-> fibrinogen [extracellular]
   Evidence: PMID 10766195, 11460506, 18676163, 2695254

1719. HMR_5212
   fibrinogen [extracellular] -> fibrinogen [lysosome]
   Evidence: PMID 10766195, 11460506, 18676163, 2695254

1720. HMR_5215
   haptoglobin [cytosol] <-> haptoglobin [extracellular]

1721. HMR_5214
   haptoglobin [extracellular] -> haptoglobin [lysosome]

1722. HMR_5216
   plasminogen [cytosol] <-> plasminogen [extracellular]

1723. HMR_5217
   plasminogen [extracellular] -> plasminogen [lysosome]

1724. HMR_5219
   prothrombin [cytosol] <-> prothrombin [extracellular]

1725. HMR_5218
   prothrombin [extracellular] -> prothrombin [lysosome]

1726. HMR_5221
   m00186c [cytosol] <-> m00186s [extracellular]

1727. HMR_5220
   m00186s [extracellular] -> m00186l [lysosome]

1728. HMR_5231
   LPL [cytosol] <-> LPL [extracellular]

1729. HMR_5232
   HDL remnant [extracellular] -> HDL remnant [lysosome]

1730. HMR_5236
   HDL [endoplasmic reticulum] -> HDL [extracellular]

1731. HMR_5237
   LDL remnant [extracellular] -> LDL remnant [lysosome]

1732. HMR_5240
   LDL [endoplasmic reticulum] -> LDL [extracellular]

1733. HMR_5246
   chylomicron remnant [extracellular] -> chylomicron remnant [lysosome]
   Genes: LDLR

1734. HMR_5295, EC 3.6.3.9
   ATP [cytosol] + H2O [cytosol] + K+ [extracellular] + Na+ [cytosol] -> ADP [cytosol] + H+ [cytosol] + K+ [cytosol] + Na+ [extracellular] + Pi [cytosol]
   Genes: (ATP1B4 and FXYD2 and ATP1A1) or (ATP1A2 and ATP1B2 and FXYD2) or (ATP1A2 and ATP1B3 and FXYD2) or (ATP1B4 and ATP1A3 and FXYD2) or (ATP1A3 and FXYD2 and ATP1B1) or (ATP1A3 and ATP1B2 and FXYD2) or (ATP1B3 and ATP1A3 and FXYD2) or (ATP1B4 and ATP1A4 and FXYD2) or (ATP1A4 and FXYD2 and ATP1B1) or (ATP1B2 and ATP1A4 and FXYD2) or (ATP1B3 and ATP1A4 and FXYD2) or (FXYD2 and ATP1B1 and ATP1A1) or (ATP1B2 and FXYD2 and ATP1A1) or (ATP1B3 and FXYD2 and ATP1A1) or (ATP1A2 and ATP1B4 and FXYD2) or (ATP1A2 and FXYD2 and ATP1B1)
   Evidence: PMID 2835623, 6258180

1735. HMR_5296
   methanol [cytosol] <-> methanol [extracellular]
   MetaNetX MNXR101464

1736. HMR_5303
   ATP [cytosol] <-> ATP [extracellular]
   Evidence: PMID 10913128, 11147574, 11557556, 12269403, 14613890, 15210701, 15958381, 17124168, 179827, 18697206, 3031070, 3244197, 9305892
   MetaNetX MNXR96140

1737. HMR_5413
   H+ [extracellular] + Pi [extracellular] -> H+ [cytosol] + Pi [cytosol]
   Genes: SLC20A1 or SLC20A2
   MetaNetX MNXR102872

1738. HMR_5429
   ATP [cytosol] + H2O [cytosol] + 2 K+ [extracellular] + 3 Na+ [cytosol] -> ADP [cytosol] + H+ [cytosol] + 2 K+ [cytosol] + 3 Na+ [extracellular] + Pi [cytosol]
   Genes: (ATP1B4 and FXYD2 and ATP1A1) or (ATP1A2 and ATP1B2 and FXYD2) or (ATP1A2 and ATP1B3 and FXYD2) or (ATP1B4 and ATP1A3 and FXYD2) or (ATP1A3 and FXYD2 and ATP1B1) or (ATP1A3 and ATP1B2 and FXYD2) or (ATP1B3 and ATP1A3 and FXYD2) or (ATP1B4 and ATP1A4 and FXYD2) or (ATP1A4 and FXYD2 and ATP1B1) or (ATP1B2 and ATP1A4 and FXYD2) or (ATP1B3 and ATP1A4 and FXYD2) or (FXYD2 and ATP1B1 and ATP1A1) or (ATP1B2 and FXYD2 and ATP1A1) or (ATP1B3 and FXYD2 and ATP1A1) or (ATP1A2 and ATP1B4 and FXYD2) or (ATP1A2 and FXYD2 and ATP1B1)
   MetaNetX MNXR102073

1739. HMR_5430
   H+ [cytosol] + Na+ [extracellular] -> H+ [extracellular] + Na+ [cytosol]
   Genes: SLC9A3 or SLC9A1 or SLC9A2 or SLC9A5 or SLC9A4 or SLC9A9
   MetaNetX MNXR101803

1740. HMR_5433
   K+ [cytosol] -> K+ [extracellular]
   Genes: (ABCC8 and KCNJ8) or (ABCC9 and KCNJ8) or (ABCC8 and KCNJ11) or (ABCC9 and KCNJ11)
   MetaNetX MNXR100950

1741. HMR_5435
   2 Na+ [extracellular] + taurolithocholate [extracellular] -> 2 Na+ [cytosol] + taurolithocholate [cytosol]
   Genes: SLC10A1 or SLC10A2
   Evidence: PMID 11076396, 11819755, 17404808, 6384004
   MetaNetX MNXR105481

1742. Transprot of Taurolithocholate, Peroxisomal
   taurolithocholate [cytosol] <-> taurolithocholate [peroxisome]

1743. HMR_5436
   glycolithocholate [extracellular] + 2 Na+ [extracellular] -> glycolithocholate [cytosol] + 2 Na+ [cytosol]
   Genes: SLC10A1 or SLC10A2
   Evidence: PMID 11076396, 11819755, 17404808, 6384004
   MetaNetX MNXR105482

1744. HMR_5437
   2 Na+ [extracellular] + tauroursodeoxycholate [extracellular] -> 2 Na+ [cytosol] + tauroursodeoxycholate [cytosol]
   Genes: SLC10A1 or SLC10A2
   Evidence: PMID 11076396, 11819755, 17404808, 6384004
   MetaNetX MNXR105483

1745. HMR_5438
   glycoursodeoxycholate [extracellular] + 2 Na+ [extracellular] -> glycoursodeoxycholate [cytosol] + 2 Na+ [cytosol]
   Genes: SLC10A1 or SLC10A2
   Evidence: PMID 11076396, 11819755, 17404808, 6384004
   MetaNetX MNXR105484

1746. HMR_5440
   bilirubin [extracellular] -> bilirubin [cytosol]
   Evidence: PMID 12883891, 12856180, 11023036, 1554704, 18021224, 4553030, 793184, 8725559, 8781017, 12739169
   MetaNetX MNXR96262

1747. HMR_5993
   citrate [extracellular] + H+ [extracellular] -> citrate [cytosol] + H+ [cytosol]
   MetaNetX MNXR96746

1748. HMR_5994
   citrate [extracellular] + Na+ [extracellular] -> citrate [cytosol] + Na+ [cytosol]
   Genes: SLC13A2 or SLC13A5
   MetaNetX MNXR96748

1749. HMR_5995
   citrate [extracellular] + 2 Na+ [extracellular] -> citrate [cytosol] + 2 Na+ [cytosol]
   Genes: SLC13A2
   MetaNetX MNXR96749

1750. HMR_5996
   citrate [extracellular] + 3 Na+ [extracellular] -> citrate [cytosol] + 3 Na+ [cytosol]
   Genes: SLC7A6 or SLC13A3
   Evidence: PMID 12739168, 12915942

1751. HMR_5997
   citrate [extracellular] + 4 Na+ [extracellular] -> citrate [cytosol] + 4 Na+ [cytosol]
   Genes: SLC13A5
   Evidence: PMID 12915942
   MetaNetX MNXR96751

1752. HMR_6057
   Na+ [extracellular] + Pi [extracellular] -> Na+ [cytosol] + Pi [cytosol]
   Genes: SLC17A1
   Evidence: PMID 12811560
   MetaNetX MNXR102849

1753. HMR_6247
   prostaglandin F2alpha [extracellular] -> prostaglandin F2alpha [cytosol]
   Genes: SLC22A2 or SLC22A3 or SLCO2A1 or SLC22A1
   Evidence: PMID 12883891, 12856180, 11023036, 1554704, 18021224, 4553030, 793184, 8725559, 8781017, 12739169

1754. HMR_6266
   prostaglandin D2 [extracellular] -> prostaglandin D2 [cytosol]
   Genes: SLCO2A1
   Evidence: PMID 12883891, 12856180, 11023036, 1554704, 18021224, 4553030, 793184, 8725559, 8781017, 12739169
   MetaNetX MNXR106245

1755. HMR_6406
   ATP [cytosol] + H2O [cytosol] + lipoic acid [extracellular] + 2 Na+ [extracellular] -> ADP [cytosol] + H+ [cytosol] + lipoic acid [cytosol] + 2 Na+ [cytosol] + Pi [cytosol]
   Genes: SLC5A6
   Evidence: PMID 16415531
   MetaNetX MNXR101093

1756. HMR_6424
   alpha-tocotrienol [cytosol] <-> alpha-tocotrienol [extracellular]
   MetaNetX MNXR96147

1757. HMR_6439
   gamma-tocotrienol [extracellular] -> gamma-tocotrienol [cytosol]

1758. HMR_6440
   gamma-tocotrienol [cytosol] <-> gamma-tocotrienol [endoplasmic reticulum]

1759. HMR_6462
   gamma-tocopherol [cytosol] <-> gamma-tocopherol [extracellular]

1760. HMR_6474
   alpha-tocopherol [cytosol] <-> alpha-tocopherol [extracellular]
   Genes: NPC1L1 and SCARB1
   MetaNetX MNXR96146

1761. HMR_6512
   FAD [cytosol] <-> FAD [extracellular]
   Genes: MTREX or PHPT1 or MTMR1 or PLPP1 or TRNT1 or MTMR2 or SGPP1 or MTMR6 or PLPP2 or PLPP3 or SGPP2
   Evidence: PMID 14977409, 17466261
   MetaNetX MNXR99217

1762. HMR_6516
   hydrogen-cyanide [cytosol] <-> hydrogen-cyanide [extracellular]
   MetaNetX MNXR96957

1763. HMR_6628
   retinol [extracellular] -> retinol [cytosol]
   Genes: (RBP1 and STRA6 and RBP4) or (RBP2 and STRA6 and RBP4)

1764. HMR 6629
   retinol [cytosol] <-> retinol [endoplasmic reticulum]

1765. HMR_7109
   benzo[a]pyrene [extracellular] -> benzo[a]pyrene [cytosol]

1766. HMR_7111
   naphthalene [extracellular] -> naphthalene [cytosol]

1767. HMR_7113
   aflatoxin B1 [extracellular] -> aflatoxin B1 [cytosol]

1768. HMR_7115
   trichloroethene [extracellular] -> trichloroethene [cytosol]

1769. HMR_7117
   bromobenzene [extracellular] -> bromobenzene [cytosol]

1770. HMR_7119
   7,12-dimethylbenz[a]anthracene [extracellular] -> 7,12-dimethylbenz[a]anthracene [cytosol]

1771. HMR_7121
   4-(n-nitrosomethylamino)-1-(3-pyridyl)-1-butanone [extracellular] -> 4-(n-nitrosomethylamino)-1-(3-pyridyl)-1-butanone [cytosol]

1772. HMR_7123
   1-nitronaphthalene [extracellular] -> 1-nitronaphthalene [cytosol]

1773. HMR_7125
   1,1-dichloroethylene [extracellular] -> 1,1-dichloroethylene [cytosol]

1774. HMR_7127
   1,2-dibromoethane [extracellular] -> 1,2-dibromoethane [cytosol]

1775. HMR_7223
   heparan sulfate proteoglycan [Golgi apparatus] -> heparan sulfate proteoglycan [extracellular]
   MetaNetX MNXR100739

1776. HMR_7224
   heparan sulfate proteoglycan [extracellular] -> heparan sulfate proteoglycan [lysosome]
   MetaNetX MNXR100739

1777. HMR_7253
   xylitol [cytosol] <-> xylitol [extracellular]
   MetaNetX MNXR105264

1778. HMR_7372
   keratan sulfate I [Golgi apparatus] -> keratan sulfate I [extracellular]
   MetaNetX MNXR100945

1779. HMR_7374
   keratan sulfate I [extracellular] -> keratan sulfate I [lysosome]
   MetaNetX MNXR100945

1780. HMR_7453
   keratan sulfate II (core 2-linked) [Golgi apparatus] -> keratan sulfate II (core 2-linked) [extracellular]
   MetaNetX MNXR100943

1781. HMR_7454
   keratan sulfate II (core 2-linked) [extracellular] -> keratan sulfate II (core 2-linked) [lysosome]
   MetaNetX MNXR100943

1782. HMR_7482
   keratan sulfate II (core 4-linked) [Golgi apparatus] -> keratan sulfate II (core 4-linked) [extracellular]
   MetaNetX MNXR100944

1783. HMR_7483
   keratan sulfate II (core 4-linked) [extracellular] -> keratan sulfate II (core 4-linked) [lysosome]
   MetaNetX MNXR100944

1784. HMR_7499
   chondroitin sulfate A (GalNAc4S-GlcA) proteoglycan [Golgi apparatus] -> chondroitin sulfate A (GalNAc4S-GlcA) proteoglycan [extracellular]
   Genes: SLC29A2
   MetaNetX MNXR96930

1785. HMR_7500
   chondroitin sulfate A (GalNAc4S-GlcA) proteoglycan [extracellular] -> chondroitin sulfate A (GalNAc4S-GlcA) proteoglycan [lysosome]
   MetaNetX MNXR96930

1786. HMR_7511
   chondroitin sulfate B - dermatan sulfate (IdoA2S-GalNAc4S) proteoglycan [Golgi apparatus] -> chondroitin sulfate B - dermatan sulfate (IdoA2S-GalNAc4S) proteoglycan [extracellular]
   MetaNetX MNXR96931

1787. HMR_7512
   chondroitin sulfate B - dermatan sulfate (IdoA2S-GalNAc4S) proteoglycan [extracellular] -> chondroitin sulfate B - dermatan sulfate (IdoA2S-GalNAc4S) proteoglycan [lysosome]
   MetaNetX MNXR96931

1788. HMR_7523
   chondroitin sulfate C (GalNAc6S-GlcA) proteoglycan [Golgi apparatus] -> chondroitin sulfate C (GalNAc6S-GlcA) proteoglycan [extracellular]
   MetaNetX MNXR96932

1789. HMR_7524
   chondroitin sulfate C (GalNAc6S-GlcA) proteoglycan [extracellular] -> chondroitin sulfate C (GalNAc6S-GlcA) proteoglycan [lysosome]
   MetaNetX MNXR96932

1790. HMR_7539
   chondroitin sulfate D (GlcNAc6S-GlcA2S) proteoglycan [Golgi apparatus] -> chondroitin sulfate D (GlcNAc6S-GlcA2S) proteoglycan [extracellular]
   MetaNetX MNXR96933

1791. HMR_7540
   chondroitin sulfate D (GlcNAc6S-GlcA2S) proteoglycan [extracellular] -> chondroitin sulfate D (GlcNAc6S-GlcA2S) proteoglycan [lysosome]
   MetaNetX MNXR96933

1792. HMR_7555
   chondroitin sulfate E (GalNAc4,6diS-GlcA) proteoglycan [Golgi apparatus] -> chondroitin sulfate E (GalNAc4,6diS-GlcA) proteoglycan [extracellular]
   MetaNetX MNXR96934

1793. HMR_7556
   chondroitin sulfate E (GalNAc4,6diS-GlcA) proteoglycan [extracellular] -> chondroitin sulfate E (GalNAc4,6diS-GlcA) proteoglycan [lysosome]
   MetaNetX MNXR96934

1794. HMR_7579
   PA6 [Golgi apparatus] -> PA6 [extracellular]
   MetaNetX MNXR104153

1795. HMR_7581
   PA6 [extracellular] -> PA6 [lysosome]
   MetaNetX MNXR104153

1796. HMR_7583
   n2m2nmasn [Golgi apparatus] <-> n2m2nmasn [extracellular]
   MetaNetX MNXR101795

1797. HMR_7584
   n2m2nmasn [extracellular] -> n2m2nmasn [lysosome]
   MetaNetX MNXR101795

1798. HMR_7608
   2-acetyl-1-alkyl-sn-glycero-3-phosphocholine [cytosol] <-> 2-acetyl-1-alkyl-sn-glycero-3-phosphocholine [extracellular]
   MetaNetX MNXR102327

1799. HMR_7609
   1-organyl-2-lyso-sn-glycero-3-phosphocholine [cytosol] <-> 1-organyl-2-lyso-sn-glycero-3-phosphocholine [extracellular]

1800. HMR_7634
   3 5-hydroxy-L-tryptophan [cytosol] + 2 ATP [cytosol] + 2 H2O [cytosol] -> 3 5-hydroxy-L-tryptophan [extracellular] + 2 ADP [cytosol] + 2 H+ [cytosol] + 2 Pi [cytosol]
   Genes: SLC18A1 or SLC18A2
   MetaNetX MNXR95084

1801. HMR_7635
   3 adrenaline [cytosol] + 2 ATP [cytosol] + 2 H2O [cytosol] -> 2 ADP [cytosol] + 3 adrenaline [extracellular] + 2 H+ [cytosol] + 2 Pi [cytosol]
   Genes: SLC18A1 or SLC18A2
   MetaNetX MNXR95488

1802. HMR_9192
   adrenaline [cytosol] <-> adrenaline [extracellular]
   Genes: SLC22A2 or SLC29A4 or SLC22A1

1803. HMR_7679
   1-methylnicotinamide [cytosol] + ATP [cytosol] + H2O [cytosol] -> 1-methylnicotinamide [extracellular] + ADP [cytosol] + H+ [cytosol] + Pi [cytosol]
   MetaNetX MNXR94710

1804. HMR_9618
   1-methylnicotinamide [cytosol] <-> 1-methylnicotinamide [extracellular]
   Genes: SLC22A2 or SLC22A1

1805. HMR_7680
   cys-gly [extracellular] + 2 H+ [extracellular] -> cys-gly [cytosol] + 2 H+ [cytosol]
   Genes: SLC15A1 or SLC15A2

1806. HMR_7690
   PNP [cytosol] <-> PNP [extracellular]
   MetaNetX MNXR95043

1807. HMR_7691
   ATP [cytosol] + cAMP [cytosol] + H2O [cytosol] -> ADP [cytosol] + cAMP [extracellular] + H+ [cytosol] + Pi [cytosol]
   Genes: ABCC5 or ABCC11 or ABCC4
   MetaNetX MNXR96448

1808. HMR_7692
   ATP [cytosol] + cGMP [cytosol] + H2O [cytosol] -> ADP [cytosol] + cGMP [extracellular] + H+ [cytosol] + Pi [cytosol]
   Genes: ABCC5 or ABCC11 or ABCC4
   MetaNetX MNXR96659

1809. HMR_7735
   heme [cytosol] <-> heme [extracellular]
   Genes: SLC46A1
   Evidence: PMID 17129779
   MetaNetX MNXR102625

1810. HMR_7774
   NAD+ [cytosol] -> NAD+ [extracellular]

1811. HMR_7781
   ADP [cytosol] -> ADP [extracellular]
   MetaNetX MNXR98232

1812. HMR_7787
   CTP [cytosol] -> CTP [extracellular]

1813. HMR_7798
   CO [cytosol] <-> CO [extracellular]
   MetaNetX MNXR96863

1814. HMR_7896
   ethanolamine [cytosol] <-> ethanolamine [extracellular]

1815. HMR 7898
   ITP [cytosol] <-> ITP [extracellular]

1816. HMR 7900
   dITP [cytosol] <-> dITP [extracellular]

1817. HMR_7904
   Na+ [extracellular] + selenate [extracellular] -> Na+ [cytosol] + selenate [cytosol]
   Genes: SLC13A1
   MetaNetX MNXR104326

1818. HMR_7905
   ADP-ribose [cytosol] <-> ADP-ribose [extracellular]
   Genes: CD38
   MetaNetX MNXR95481

1819. HMR 7906
   dihydroneopterin [cytosol] <-> dihydroneopterin [extracellular]

1820. HMR_7961
   6beta-hydroxytestosterone [cytosol] <-> 6beta-hydroxytestosterone [extracellular]
   MetaNetX MNXR95098

1821. HMR_7964
   ATP [cytosol] + estrone-glucuronide [cytosol] + H2O [cytosol] -> ADP [cytosol] + estrone-glucuronide [extracellular] + H+ [cytosol] + Pi [cytosol]
   Genes: ABCC3
   MetaNetX MNXR97961

1822. HMR_7967
   androsterone-glucuronide [cytosol] + ATP [cytosol] + H2O [cytosol] -> ADP [cytosol] + androsterone-glucuronide [extracellular] + H+ [cytosol] + Pi [cytosol]
   Genes: ABCC1
   MetaNetX MNXR95836

1823. HMR_7975
   5alpha-dihydrotestosterone-sulfate [cytosol] <-> 5alpha-dihydrotestosterone-sulfate [extracellular]
   MetaNetX MNXR95059

1824. HMR_7979
   testosterone sulfate [cytosol] <-> testosterone sulfate [extracellular]
   MetaNetX MNXR104958

1825. HMR_7982
   ATP [cytosol] + etiocholan-3alpha-ol-17-one 3-glucuronide [cytosol] + H2O [cytosol] -> ADP [cytosol] + etiocholan-3alpha-ol-17-one 3-glucuronide [extracellular] + H+ [cytosol] + Pi [cytosol]
   Genes: ABCC1
   MetaNetX MNXR95623

1826. HMR_7986
   16-glucuronide-estriol [cytosol] + ATP [cytosol] + H2O [cytosol] -> 16-glucuronide-estriol [extracellular] + ADP [cytosol] + H+ [cytosol] + Pi [cytosol]
   Genes: ABCC1
   MetaNetX MNXR97958

1827. HMR_7990
   5alpha-dihydrotestosterone-glucuronide [cytosol] + ATP [cytosol] + H2O [cytosol] -> 5alpha-dihydrotestosterone-glucuronide [extracellular] + ADP [cytosol] + H+ [cytosol] + Pi [cytosol]
   Genes: ABCC1
   MetaNetX MNXR95056

1828. HMR_7994
   vitamin D2 [cytosol] <-> vitamin D2 [extracellular]
   MetaNetX MNXR105201

1829. HMR_7997
   25-hydroxyvitamin D2 [cytosol] <-> 25-hydroxyvitamin D2 [extracellular]
   MetaNetX MNXR94737

1830. HMR_8010
   calcidiol [cytosol] <-> calcidiol [extracellular]
   MetaNetX MNXR94739

1831. HMR 8023
   [protein]-L-lysine [cytosol] <-> [protein]-L-lysine [extracellular]

1832. Peptide (Lysine) Nuclear Transport via Diffusion, EC 3.1.4.17
   [protein]-L-lysine [extracellular] <-> [protein]-L-lysine [nucleus]
   MetaNetX MNXR102489

1833. HMR_8024
   [protein]-L-lysine [cytosol] <-> [protein]-L-lysine [nucleus]
   MetaNetX MNXR102489

1834. HMR_8031
   debrisoquin [cytosol] <-> debrisoquin [extracellular]
   Genes: SLC22A2
   MetaNetX MNXR97225

1835. HMR_8033
   4-hydroxy-debrisoquine [cytosol] <-> 4-hydroxy-debrisoquine [extracellular]
   MetaNetX MNXR95014

1836. HMR_8035
   4-nitrocatechol [cytosol] <-> 4-nitrocatechol [extracellular]
   MetaNetX MNXR94732

1837. HMR_8039
   coumarin [cytosol] <-> coumarin [extracellular]
   MetaNetX MNXR96867

1838. HMR_8041
   umbelliferone [cytosol] <-> umbelliferone [extracellular]
   MetaNetX MNXR100576

1839. HMR_8042
   antipyrine [cytosol] <-> antipyrine [extracellular]
   MetaNetX MNXR95847

1840. HMR_8044
   edaravone [cytosol] <-> edaravone [extracellular]
   MetaNetX MNXR97518

1841. HMR_8045
   omeprazole [cytosol] <-> omeprazole [extracellular]
   MetaNetX MNXR102184

1842. HMR_8047
   5-hydroxy-omeprazole [cytosol] <-> 5-hydroxy-omeprazole [extracellular]
   MetaNetX MNXR95079

1843. HMR_8048
   paclitaxel [cytosol] <-> paclitaxel [extracellular]
   MetaNetX MNXR104736

1844. HMR_8050
   6-hydroxypaclitaxel [cytosol] <-> 6-hydroxypaclitaxel [extracellular]
   MetaNetX MNXR100742

1845. HMR_8051
   tolbutamide [cytosol] <-> tolbutamide [extracellular]
   MetaNetX MNXR104915

1846. HMR_8053
   4-hydroxy-tolbutamide [cytosol] <-> 4-hydroxy-tolbutamide [extracellular]
   MetaNetX MNXR95037

1847. HMR_8054
   nifedipine [cytosol] <-> nifedipine [extracellular]
   MetaNetX MNXR101962

1848. HMR 8056
   hydroxy-nifedipine [cytosol] <-> hydroxy-nifedipine [extracellular]

1849. HMR_8057
   ebastine [cytosol] <-> ebastine [extracellular]
   MetaNetX MNXR96689

1850. HMR_8061
   hydroxylated-ebastine [cytosol] <-> hydroxylated-ebastine [extracellular]
   MetaNetX MNXR97870

1851. HMR_8073
   deoxyribose [cytosol] <-> deoxyribose [extracellular]
   MetaNetX MNXR97789

1852. HMR_8079
   2-methylcitrate [cytosol] <-> 2-methylcitrate [extracellular]
   MetaNetX MNXR94811

1853. HMR_8080
   3,4-dihydroxyphenylethyleneglycol [cytosol] <-> 3,4-dihydroxyphenylethyleneglycol [extracellular]
   MetaNetX MNXR94834

1854. HMR_8095
   norepinephrine sulfate [cytosol] -> norepinephrine sulfate [extracellular]
   MetaNetX MNXR102015

1855. HMR_8101
   4-nitrophenyl-sulfate [cytosol] <-> 4-nitrophenyl-sulfate [extracellular]
   MetaNetX MNXR95041

1856. HMR_8103
   4-pyridoxate [cytosol] + ATP [cytosol] + H2O [cytosol] -> 4-pyridoxate [extracellular] + ADP [cytosol] + H+ [cytosol] + Pi [cytosol]
   MetaNetX MNXR95053

1857. HMR_8104
   5-alpha-dihydrotestosterone [cytosol] <-> 5-alpha-dihydrotestosterone [extracellular]
   MetaNetX MNXR95060

1858. HMR_8154
   gal-glcnac-gal-globoside [cytosol] <-> gal-glcnac-gal-globoside [extracellular]
   MetaNetX MNXR99934

1859. HMR_8158
   sialyl(1,3)-sialyl(2,6)-galactosylgloboside [cytosol] <-> sialyl(1,3)-sialyl(2,6)-galactosylgloboside [extracellular]
   MetaNetX MNXR95280

1860. HMR_8161
   sialyl(2,3)-sialyl(2,6)-galactosylgloboside [cytosol] <-> sialyl(2,3)-sialyl(2,6)-galactosylgloboside [extracellular]
   MetaNetX MNXR95282

1861. HMR_8164
   disialylgalactosylgloboside [cytosol] <-> disialylgalactosylgloboside [extracellular]
   MetaNetX MNXR95286

1862. HMR_8214
   digalactosylceramidesulfate [cytosol] <-> digalactosylceramidesulfate [extracellular]
   MetaNetX MNXR97461

1863. HMR_8223
   fucosyl-galactosylgloboside [cytosol] <-> fucosyl-galactosylgloboside [extracellular]
   MetaNetX MNXR99704

1864. HMR_8225
   acetyl-CoA [cytosol] <-> acetyl-CoA [Golgi apparatus]
   Genes: SLC33A1
   MetaNetX MNXR95223

1865. HMR_8229
   9-O-acetylated-GD3 [cytosol] <-> 9-O-acetylated-GD3 [extracellular]
   MetaNetX MNXR102104

1866. HMR_8231
   9-O-acetylated-GT3 [cytosol] <-> 9-O-acetylated-GT3 [extracellular]
   MetaNetX MNXR102106

1867. HMR_8240
   sphinganine-1-phosphate [cytosol] <-> sphinganine-1-phosphate [extracellular]
   MetaNetX MNXR104482

1868. HMR_8247
   sphingosylphosphorylcholine [cytosol] <-> sphingosylphosphorylcholine [extracellular]
   MetaNetX MNXR104479

1869. HMR_8253
   galgalgalthcrm heparan sulfate [cytosol] <-> galgalgalthcrm heparan sulfate [extracellular]
   MetaNetX MNXR99974

1870. HMR_8266
   fucacgalfucgalacglcgalgluside heparan sulfate [cytosol] <-> fucacgalfucgalacglcgalgluside heparan sulfate [extracellular]
   MetaNetX MNXR99685

1871. HMR_8270
   fucgalfucgalacglcgalgluside heparan sulfate [cytosol] <-> fucgalfucgalacglcgalgluside heparan sulfate [extracellular]
   MetaNetX MNXR99700

1872. HMR_8273
   glycolipid [cytosol] <-> glycolipid [extracellular]
   MetaNetX MNXR99678

1873. HMR_8283
   galfuc12gal14acglcgalgluside heparan sulfate [cytosol] <-> galfuc12gal14acglcgalgluside heparan sulfate [extracellular]
   MetaNetX MNXR99968

1874. HMR_8290
   type III A glycolipid [cytosol] <-> type III A glycolipid [extracellular]
   MetaNetX MNXR95237

1875. HMR_8297
   type IIIAb [cytosol] <-> type IIIAb [extracellular]
   MetaNetX MNXR95239

1876. HMR_8300
   galfucgalacglcgal14acglcgalgluside heparan sulfate [cytosol] <-> galfucgalacglcgal14acglcgalgluside heparan sulfate [extracellular]
   MetaNetX MNXR99970

1877. HMR_8304
   galgalfucfucgalacglcgalacglcgal14acglcgalgluside heparan sulfate [cytosol] <-> galgalfucfucgalacglcgalacglcgal14acglcgalgluside heparan sulfate [extracellular]
   MetaNetX MNXR99972

1878. HMR_8311
   fucfucfucgalacglc13galacglcgal14acglcgalgluside heparan sulfate [cytosol] <-> fucfucfucgalacglc13galacglcgal14acglcgalgluside heparan sulfate [extracellular]
   MetaNetX MNXR99694

1879. HMR_8313
   fucfuc132galacglcgal14acglcgalgluside heparan sulfate [cytosol] <-> fucfuc132galacglcgal14acglcgalgluside heparan sulfate [extracellular]
   MetaNetX MNXR99692

1880. HMR_8315
   fucfucfucgalacglcgal14acglcgalgluside heparan sulfate [cytosol] <-> fucfucfucgalacglcgal14acglcgalgluside heparan sulfate [extracellular]
   MetaNetX MNXR99696

1881. HMR_8321
   IV3Neu5Ac,III4Fuc-Lc4Cer [cytosol] <-> IV3Neu5Ac,III4Fuc-Lc4Cer [extracellular]
   MetaNetX MNXR99686

1882. HMR_8324
   lacto-N-fucopentaosyl-III-ceramide [cytosol] <-> lacto-N-fucopentaosyl-III-ceramide [extracellular]
   MetaNetX MNXR99698

1883. HMR_8329
   3,8-LD1 [cytosol] <-> 3,8-LD1 [extracellular]
   MetaNetX MNXR95284

1884. HMR_8336
   III3Fuc-nLc6Cer [cytosol] <-> III3Fuc-nLc6Cer [extracellular]
   MetaNetX MNXR99676

1885. HMR_8339
   VI3NeuAc-nLc6Cer [cytosol] <-> VI3NeuAc-nLc6Cer [extracellular]
   MetaNetX MNXR95293

1886. HMR_8340
   L-arabinose [cytosol] <-> L-arabinose [extracellular]

1887. HMR_8343
   L-arabitol [cytosol] -> L-arabitol [extracellular]
   MetaNetX MNXR95190

1888. HMR 8374
   chitin-component [cytosol] <-> chitin-component [extracellular]

1889. HMR_8408
   H2O2 [cytosol] <-> H2O2 [extracellular]
   MetaNetX MNXR98640

1890. HMR_8420
   2,6-dimethylheptanoyl-carnitine [cytosol] <-> 2,6-dimethylheptanoyl-carnitine [extracellular]
   MetaNetX MNXR96433

1891. HMR_8520
   1-alkyl-2-lysoglycerol-3-phosphocholine [cytosol] <-> 1-alkyl-2-lysoglycerol-3-phosphocholine [extracellular]
   MetaNetX MNXR95650

1892. HMR_8536
   tyramine-O-sulfate [cytosol] -> tyramine-O-sulfate [extracellular]
   MetaNetX MNXR104983

1893. HMR 8567
   maltodecaose [cytosol] <-> maltodecaose [extracellular]

1894. HMR_8586
   maltose [cytosol] <-> maltose [extracellular]
   Genes: SLC2A3
   MetaNetX MNXR101364

1895. HMR_8593
   androsterone [cytosol] <-> androsterone [extracellular]
   MetaNetX MNXR95838

1896. HMR_8595
   limonene [cytosol] <-> limonene [extracellular]
   MetaNetX MNXR101070

1897. HMR_8597
   (-)-trans-carveol [cytosol] <-> (-)-trans-carveol [extracellular]
   MetaNetX MNXR96457

1898. HMR_8599
   perillyl alcohol [cytosol] <-> perillyl alcohol [extracellular]
   MetaNetX MNXR102496

1899. HMR_8600
   (+)-alpha-pinene [cytosol] <-> (+)-alpha-pinene [extracellular]
   MetaNetX MNXR95896

1900. HMR_8602
   alpha-pinene-oxide [cytosol] <-> alpha-pinene-oxide [extracellular]
   MetaNetX MNXR95884

1901. HMR_8612
   aquacob(III)alamin [extracellular] -> aquacob(III)alamin [cytosol]
   MetaNetX MNXR95905

1902. HMR_8636
   cytosine [cytosol] <-> cytosine [extracellular]
   Genes: SLC29A2
   MetaNetX MNXR96930

1903. HMR_8678
   cortisol [cytosol] <-> cortisol [extracellular]
   MetaNetX MNXR96917

1904. HMR_8679
   corticosterone [cytosol] <-> corticosterone [extracellular]
   MetaNetX MNXR96918

1905. HMR_8686
   3-mercaptolactate-cysteine-disulfide [cytosol] -> 3-mercaptolactate-cysteine-disulfide [extracellular]
   MetaNetX MNXR101467

1906. HMR_8696
   beta-carotene [cytosol] <-> beta-carotene [extracellular]
   MetaNetX MNXR96452

1907. HMR_8723
   dopamine-3-O-sulfate [cytosol] -> dopamine-3-O-sulfate [extracellular]

1908. HMR_8732
   3 Na+ [extracellular] + selenate [extracellular] -> 3 Na+ [cytosol] + selenate [cytosol]
   Genes: SLC13A1
   MetaNetX MNXR104326

1909. HMR_8760
   D-tagatose [extracellular] -> D-tagatose [cytosol]

1910. HMR_8797
   phenylacetylglutamine [cytosol] <-> phenylacetylglutamine [extracellular]
   MetaNetX MNXR102621

1911. HMR_8798
   phenylacetylglycine [cytosol] <-> phenylacetylglycine [extracellular]

1912. HMR_8846
   dehydroascorbic acid [cytosol] <-> dehydroascorbic acid [extracellular]
   Genes: SLC2A3 or SLC2A1 or SLC2A4
   MetaNetX MNXR97377

1913. HMR_8849
   3,5,3-triiodothyronine-4-sulfate [cytosol] -> 3,5,3-triiodothyronine-4-sulfate [extracellular]
   MetaNetX MNXR104936

1914. HMR_8850
   ATP [cytosol] + H2O [cytosol] + testosterone glucuronide [cytosol] -> ADP [cytosol] + H+ [cytosol] + Pi [cytosol] + testosterone glucuronide [extracellular]
   Genes: ABCC1
   MetaNetX MNXR104955

1915. HMR_8852
   testosterone [cytosol] <-> testosterone [extracellular]
   MetaNetX MNXR104959

1916. HMR_8853
   3 Na+ [extracellular] + thiosulfate [extracellular] -> 3 Na+ [cytosol] + thiosulfate [cytosol]
   Genes: SLC13A1
   MetaNetX MNXR104967

1917. HMR_8854
   thromboxane A2 [cytosol] <-> thromboxane A2 [extracellular]
   MetaNetX MNXR104980

1918. HMR_8863
   12-hydroxydodecanoic acid [cytosol] <-> 12-hydroxydodecanoic acid [extracellular]
   MetaNetX MNXR105219

1919. HMR_8864
   14-hydroxytetradecanoic acid [cytosol] <-> 14-hydroxytetradecanoic acid [extracellular]
   MetaNetX MNXR105222

1920. HMR_8865
   16-hydroxyhexadecanoic acid [cytosol] <-> 16-hydroxyhexadecanoic acid [extracellular]
   MetaNetX MNXR105220

1921. HMR_8866
   19-hydroxytestosterone [cytosol] <-> 19-hydroxytestosterone [extracellular]
   MetaNetX MNXR105221

1922. HMR_8869
   aflatoxin B1-exo-8,9-epoxide [cytosol] <-> aflatoxin B1-exo-8,9-epoxide [extracellular]
   MetaNetX MNXR97869

1923. HMR_8870
   estradiol-17beta [cytosol] <-> estradiol-17beta [extracellular]
   MetaNetX MNXR97956

1924. HMR_8873
   IV3NeuAc,III3Fuc-nLc4Cer [cytosol] <-> IV3NeuAc,III3Fuc-nLc4Cer [extracellular]
   MetaNetX MNXR99684

1925. HMR_8878
   globoside [cytosol] <-> globoside [extracellular]
   MetaNetX MNXR100060

1926. HMR_8881
   GD1beta [cytosol] <-> GD1beta [extracellular]
   MetaNetX MNXR100081

1927. HMR_8883
   GD1c [cytosol] <-> GD1c [extracellular]
   MetaNetX MNXR100084

1928. HMR_8889
   betaine [extracellular] + 2 Na+ [extracellular] -> betaine [cytosol] + 2 Na+ [cytosol]
   Genes: SLC6A12

1929. HMR_8892, EC 3.6.3.10
   ATP [cytosol] + H2O [cytosol] + K+ [extracellular] -> ADP [cytosol] + H+ [cytosol] + K+ [cytosol] + Pi [cytosol]
   Genes: (ATP4A and ATP4B) or (ATP12A and ATP4B)
   MetaNetX MNXR100657

1930. HMR_8893
   glycerate [cytosol] -> glycerate [extracellular]

1931. HMR_8896
   GP1calpha [cytosol] <-> GP1calpha [extracellular]
   MetaNetX MNXR100394

1932. HMR_8898
   GP1c [cytosol] <-> GP1c [extracellular]
   MetaNetX MNXR100396

1933. HMR_8899
   GQ1balpha [cytosol] <-> GQ1balpha [extracellular]
   MetaNetX MNXR100424

1934. HMR_8901
   GQ1b [cytosol] <-> GQ1b [extracellular]
   MetaNetX MNXR100426

1935. HMR_8903
   GT1a [cytosol] <-> GT1a [extracellular]
   MetaNetX MNXR100439

1936. HMR_8905
   4-hydroxy-17beta-estradiol [cytosol] <-> 4-hydroxy-17beta-estradiol [extracellular]
   MetaNetX MNXR100610

1937. HMR_8907
   4-hydroxyphenylacetate [cytosol] <-> 4-hydroxyphenylacetate [extracellular]
   MetaNetX MNXR95054

1938. HMR_8913
   lactose [Golgi apparatus] -> lactose [cytosol]
   MetaNetX MNXR101027

1939. HMR_8763
   lactose [cytosol] <-> lactose [lysosome]
   MetaNetX MNXR101027

1940. HMR_8925
   Na+ [extracellular] + NH3 [cytosol] -> Na+ [cytosol] + NH3 [extracellular]
   Genes: SLC9A3 or SLC9A1 or SLC9A2
   MetaNetX MNXR101916

1941. HMR_8927
   (1R,2S)-naphthalene 1,2-oxide [cytosol] <-> (1R,2S)-naphthalene 1,2-oxide [extracellular]
   MetaNetX MNXR102194

1942. HMR_8931
   progesterone [cytosol] <-> progesterone [extracellular]
   MetaNetX MNXR103168

1943. HMR_9173
   XTP [cytosol] <-> XTP [extracellular]

1944. HMR 9175
   itaconate [cytosol] <-> itaconate [extracellular]

1945. HMR 9176
   estriol [cytosol] <-> estriol [extracellular]

1946. HMR_9182
   D-arginine [cytosol] <-> D-arginine [extracellular]

1947. HMR_9183
   ADP-glucose [cytosol] <-> ADP-glucose [extracellular]

1948. HMR 9184
   ADP-mannose [cytosol] <-> ADP-mannose [extracellular]

1949. HMR 9185
   D-ribulose [cytosol] <-> D-ribulose [extracellular]

1950. HMR 9187
   glucose-1,6-bisphosphate [cytosol] <-> glucose-1,6-bisphosphate [extracellular]

1951. HMR 9188
   hyodeoxycholate [cytosol] <-> hyodeoxycholate [extracellular]

1952. HMR 9189
   glycodeoxycholate [cytosol] <-> glycodeoxycholate [extracellular]

1953. HMR_9193
   agmatine [cytosol] <-> agmatine [extracellular]
   Genes: SLC22A2

1954. HMR 9608
   lipoic acid [extracellular] + 2 Na+ [extracellular] -> lipoic acid [cytosol] + 2 Na+ [cytosol]
   Genes: SLC5A6

1955. Na+/succinate symporter
   Na+ [extracellular] + succinate [extracellular] -> Na+ [cytosol] + succinate [cytosol]
   Genes: SLC13A2

1956. HMR_9636
   L-iduronic acid [cytosol] -> L-iduronic acid [extracellular]

1957. HMR 9638
   4-aminobutanal [cytosol] <-> 4-aminobutanal [extracellular]

1958. HMR 9639
   alloxan [cytosol] <-> alloxan [extracellular]

1959. HMR_9641
   sphingosine [cytosol] <-> sphingosine [extracellular]

1960. HMR 9642
   ADP-ribose-2-phosphate [cytosol] <-> ADP-ribose-2-phosphate [extracellular]

1961. HMR_9643
   G00040 [cytosol] <-> G00040 [extracellular]

1962. HMR 9644
   G00079 [cytosol] <-> G00079 [extracellular]

1963. HMR_9645
   G00082 [cytosol] <-> G00082 [extracellular]

1964. HMR 9647
   V3(NeuAc)2-Gb5Cer [cytosol] <-> V3(NeuAc)2-Gb5Cer [extracellular]

1965. HMR_9651
   G00086 [cytosol] <-> G00086 [extracellular]

1966. HMR 9652
   homovanillate [cytosol] -> homovanillate [extracellular]

1967. HMR 9656
   4-hydroxyretinoic acid [cytosol] <-> 4-hydroxyretinoic acid [extracellular]

1968. HMR 9657
   3-deoxy-D-glycero-D-galacto-2-nonulosonic acid [cytosol] <-> 3-deoxy-D-glycero-D-galacto-2-nonulosonic acid [extracellular]

1969. HMR_9659
   eumelanin [cytosol] <-> eumelanin [extracellular]

1970. HMR 9720
   dolichol [cytosol] -> dolichol [extracellular]

1971. HMR_9728
   glycogen [cytosol] <-> glycogen [extracellular]

1972. HMR_4312
   D-glucitol [cytosol] <-> D-glucitol [extracellular]
   Genes: ARCN1 or COPE or COPA or COPB1 or COPG2 or COPG1 or COPB2

1973. HMR_8430
   creatine-phosphate [mitochondria] -> creatine-phosphate [cytosol]
   MetaNetX MNXR102417

1974. Transport of Creatine Phosphate, Extracellular (Assumed Diffusion)
   creatine-phosphate [cytosol] <-> creatine-phosphate [extracellular]

1975. HMR_8070
   (S)-3-sulfolactate [mitochondria] -> (S)-3-sulfolactate [cytosol]

1976. HMR_8071
   (S)-3-sulfolactate [cytosol] -> (S)-3-sulfolactate [extracellular]
   MetaNetX MNXR104441

1977. HMR_9015
   SAM [cytosol] -> SAM [mitochondria]
   Genes: SLC25A26
   Evidence: PMID 14674884

1978. HMR 9019
   CDP [cytosol] -> CDP [mitochondria]

1979. HMR 0166
   pentanoyl-CoA [cytosol] <-> pentanoyl-CoA [mitochondria]

1980. HMR 0172
   heptanoyl-CoA [cytosol] <-> heptanoyl-CoA [mitochondria]

1981. HMR_0175
   octanoyl-CoA [cytosol] <-> octanoyl-CoA [mitochondria]

1982. HMR 0178
   nonanoyl-CoA [cytosol] <-> nonanoyl-CoA [mitochondria]

1983. HMR 0182
   decanoyl-CoA [cytosol] <-> decanoyl-CoA [mitochondria]

1984. HMR 0185
   undecanoyl-CoA [cytosol] <-> undecanoyl-CoA [mitochondria]

1985. HMR_0578
   acyl-CoA pool [cytosol] -> acyl-CoA pool [mitochondria]
   Evidence: PMID 1550861

1986. HMR 0587
   CL pool [cytosol] <-> CL pool [mitochondria]

1987. HMR 0962
   5(S)-HPETE [cytosol] <-> 5(S)-HPETE [mitochondria]

1988. HMR_1145
   5-oxo-6-trans-LTB4 [cytosol] <-> 5-oxo-6-trans-LTB4 [mitochondria]

1989. HMR_1173
   3-oxo-10(R)-hydroxy-octadeca-(6E,8E,12Z)-trienoate [cytosol] <-> 3-oxo-10(R)-hydroxy-octadeca-(6E,8E,12Z)-trienoate [mitochondria]

1990. HMR_1187
   5-oxo-(6E)-12-epi-LTB4 [cytosol] <-> 5-oxo-(6E)-12-epi-LTB4 [mitochondria]

1991. HMR_1215
   3-oxo-10(S)-hydroxy-octadeca-(6E,8E,12Z)-trienoate [cytosol] <-> 3-oxo-10(S)-hydroxy-octadeca-(6E,8E,12Z)-trienoate [mitochondria]

1992. HMR 1243
   20-COOH-10,11-dihydro-LTB4 [cytosol] <-> 20-COOH-10,11-dihydro-LTB4 [mitochondria]